AGORA2 Escherichia coli p0305293 10: Folate metabolism
Organism: Escherichia coli p0305293 10
24 reactions and 19 genes.

reaction | equation | compartment | EC | gene rule | PMID
ADCS: 4-amino-4-deoxychorismate synthase | chorismate + L-glutamine => 4-amino-4-deoxychorismate + L-glutamate | cytosol | 2.6.1.85 | 1116098.3.2411_22.peg or 1116098.3.3963_21.peg | -
ADCL: 4-aminobenzoate synthase | 4-amino-4-deoxychorismate => 4-Aminobenzoate + H+ + Pyruvate | cytosol | 4.1.3.38 | 1116098.3.1561.peg | -
DHPS: dihydropteroate synthase | 2-Amino-4-hydroxy-6-hydroxymethyl-7,8-dihydropteridine + 4-Aminobenzoate => Dihydropteroate + H2O | cytosol | 2.5.1.15 | ECP030529310_RS06180 | -
DHFS: dihydrofolate synthase | ATP + Dihydropteroate + L-glutamate => ADP + 7,8-Dihydrofolate + H+ + phosphate | cytosol | 6.3.2.12 | 1116098.3.2885_11_19.peg | -
DHFOR2: dihydrofolate reductase | 7,8-Dihydrofolate + NADP+ <=> Folate + NADPH | cytosol | 1.5.1.3 | ECP030529310_RS14025 or ECP030529310_RS21875 | -
DHFR: Dihydrofolate Reductase | 7,8-Dihydrofolate + H+ + NADPH <=> NADP+ + 5,6,7,8-Tetrahydrofolate | cytosol | 1.5.1.3 | 1116098.3.453_12.peg | -
FPGS_tm: TetrahydrofolateL-glutamate gamma-ligase (ADP-forming) | ATP + L-glutamate + 5,6,7,8-Tetrahydrofolate => ADP + H+ + phosphate + Tetrahydrofolyl-[Glu](2) | cytosol | 6.3.2.17 | 1116098.3.2885_11_19.peg | -
FOLD3: dihydropteroate synthase | 2-Amino-4-hydroxy-6-hydroxymethyl-7,8-dihydropteridine diphosphate + 4-Aminobenzoate => Dihydropteroate + Diphosphate | cytosol | 2.5.1.15 | 1116098.3.3841.peg | -
FPGS7: Folylpolyglutamate Synthetase (10Fthf) | 10-Formyltetrahydrofolate + ATP + 4 L-glutamate => 10-formyltetrahydrofolate-[Glu](5) + ADP + 3 H2O + H+ + phosphate | cytosol | 6.3.2.17 | ECP030529310_RS10595 and ECP030529310_RS10595 | -
AKP1: alkaline phosphatase (Dihydroneopterin) | 7,8-dihydroneopterin 3-triphosphate(4-) + 3 H2O => Dihydroneopterin + 2 H+ + 3 phosphate | cytosol | 3.1.3.1 | ECP030529310_RS20280 | -
DHNPA: dihydroneopterin aldolase | Dihydroneopterin => 2-Amino-4-hydroxy-6-hydroxymethyl-7,8-dihydropteridine + glycolaldehyde | cytosol | 4.1.2.25 | 1116098.3.3715_7.peg | -
HPPK: 2-amino-4-hydroxy-6-hydroxymethyldihydropteridine diphosphokinase | 2-Amino-4-hydroxy-6-hydroxymethyl-7,8-dihydropteridine + ATP => 2-Amino-4-hydroxy-6-hydroxymethyl-7,8-dihydropteridine diphosphate + AMP + H+ | cytosol | 2.7.6.3 | 1116098.3.548.peg | -
DAPMDH: Meso-diaminopimelate D-dehydrogenase | meso-2,6-Diaminoheptanedioate + H2O + NADP+ <=> H+ + L-2-Amino-6-oxopimelate + NADPH + Ammonium | cytosol | 1.4.1.16 | 1116098.3.3395.peg | -
DNTPPA: Dihydroneopterin triphosphate pyrophosphatase | 7,8-dihydroneopterin 3-triphosphate(4-) + H2O => Dihydroneopterin monophosphate + H+ + Diphosphate | cytosol | 3.6.1.- | - | -
DNMPPA: Dihydroneopterin monophosphate dephosphorylase | Dihydroneopterin monophosphate + H2O => Dihydroneopterin + phosphate | cytosol | 3.6.1.- | - | -
FTHFCL: 5-Formethyltetrahydrofolate Cyclo-Ligase | 5-formyltetrahydrofolate(2-) + ATP => ADP + 5,10-Methenyltetrahydrofolate + phosphate | cytosol | 6.3.3.2 | ECP030529310_RS07820 | -
MTHFC: Methenyltetrahydrofolate Cyclohydrolase | H2O + 5,10-Methenyltetrahydrofolate <=> 10-Formyltetrahydrofolate + H+ | cytosol | 3.5.4.9 | ECP030529310_RS19625 and ECP030529310_RS19625 | -
FTHFD: formyltetrahydrofolate deformylase | 10-Formyltetrahydrofolate + H2O => Formate + H+ + 5,6,7,8-Tetrahydrofolate | cytosol | 3.5.1.10 | ECP030529310_RS15895 | -
MTHFD: Methylenetetrahydrofolate Dehydrogenase (NADP) | 5,10-Methylenetetrahydrofolate + NADP+ <=> 5,10-Methenyltetrahydrofolate + NADPH | cytosol | 1.5.1.5 | ECP030529310_RS19625 and ECP030529310_RS19625 | -
METFR: methylenetetrahydrofolate reductase NADPH2 | 5-Methyltetrahydrofolate + NADP+ <=> 2 H+ + 5,10-Methylenetetrahydrofolate + NADPH | cytosol | 1.5.1.20 | ECP030529310_RS02635 | -
r0120: GTP 7, 8-8, 9-Dihydrolase | GTP + H2O => Formamidopyrimidine nucleoside triphosphate | cytosol | 3.5.4.16 | ECP030529310_RS11340 | -
r0775: Formamidopyrimidine Nucleoside Triphosphate 7, 8-8, 9-Dihydrolase | Formamidopyrimidine nucleoside triphosphate + H2O => 2,5-Diaminopyrimidine nucleoside triphosphate + Formate + H+ | cytosol | 3.5.4.16 | ECP030529310_RS11340 | -
r0777: GTP 7, 8-8, 9-Dihydrolase | 2,5-Diaminopyrimidine nucleoside triphosphate => 2,5-Diamino-6-(5-triphosphoryl-3,4-trihydroxy-2-oxopentyl)- amino-4-oxopyrimidine | cytosol | 3.5.4.16 | ECP030529310_RS11340 | -
r0708: 2-Amino-4-Hydroxy-6- (Erythro-1, 2, 3-Trihydroxypropyl) Dihydropteridine Triphosphate 7, 8-8, 9-Dihydrolase | 7,8-dihydroneopterin 3-triphosphate(4-) + H2O => 2,5-Diamino-6-(5-triphosphoryl-3,4-trihydroxy-2-oxopentyl)- amino-4-oxopyrimidine | cytosol | 3.5.4.16 | ECP030529310_RS11340 | -

Genes: 1116098.3.1561.peg, 1116098.3.2411_22.peg, 1116098.3.3963_21.peg, ECP030529310_RS20280, 1116098.3.3395.peg, ECP030529310_RS14025, ECP030529310_RS21875, 1116098.3.453_12.peg, 1116098.3.2885_11_19.peg, 1116098.3.3715_7.peg, ECP030529310_RS06180, 1116098.3.3841.peg, ECP030529310_RS10595, ECP030529310_RS07820, ECP030529310_RS15895, 1116098.3.548.peg, ECP030529310_RS02635, ECP030529310_RS19625, ECP030529310_RS11340